One subsystem of GCA_003269275.1 (dienerlab/2026_strain_course), a genome-scale metabolic model of an organism or community that the file does not name: 5 reactions and 3 genes.

- H2O + NAD → 2 H+ + AMP + Nicotinamide ribonucleotide in the cytosol. NAD+ phosphohydrolase (EC 3.6.1.23, 3.6.1.9), encoded by QLTS01000002_1_16. KEGG R00103; MetaNetX MNXR101861.
- NH3 + ATP + Deamido-NAD → PPi + 2 H+ + NAD + AMP in the cytosol. deamido-NAD+:ammonia ligase (AMP-forming) (EC 6.3.5.1), encoded by QLTS01000004_1_112. KEGG R00189; MetaNetX MNXR101897.
- H2O + ATP + L-Glutamine + Deamido-NAD → PPi + 2 H+ + NAD + AMP + L-Glutamate in the cytosol. Deamido-NAD+:L-glutamine amido-ligase (AMP-forming) (EC 6.3.5.1), encoded by QLTS01000004_1_112. KEGG R00257; MetaNetX MNXR97678.
- H2O + Nicotinamide → NH3 + Niacin in the cytosol. Nicotinamide amidohydrolase (EC 3.5.1.19), encoded by QLTS01000002_1_206. KEGG R01268; MetaNetX MNXR101977.
- H2O + Deamido-NAD → 2 H+ + AMP + Nicotinate ribonucleotide in the cytosol. Deamino-NAD+ nucleotidohydrolase (EC 3.6.1.23, 3.6.1.9), encoded by QLTS01000002_1_16. KEGG R03004; MetaNetX MNXR97624.

Genes: QLTS01000002_1_16, QLTS01000004_1_112, QLTS01000002_1_206

Subsystem: NAD salvage pathway I (PNC VI cycle)